# Nitrogen cycle - Mycobacterium marinum E11
KEGG pathway mmae01310
Organism: Mycobacterium marinum E11 (Prokaryotes > Bacteria > Actinomycetota > Mycobacterium)
Derived from the reference map by orthology, which does not show that the pathway is active here.
Only part of this genome's gene assignments is listed here.
Class: Pathway map

Reactions
  Nitrite => Ammonia. Ammonia + 3 NAD+ + 2 H2O <=> Nitrite + 3 NADH + 3 H+ (R00787, EC 1.7.1.15). Catalysed by nitrite reductase (NADH) large subunit: nirB (MMARE11_04730); nitrite reductase (NADH) small subunit: nirD (MMARE11_04740).
